starch synthesis,Starch and sucrose metabolism in an organism or community that the file does not name
Subsystem of ArabidopsisCoreModel (emilpaulitz/PCM), a genome-scale metabolic model of an organism or community that the file does not name. It holds 3 reactions and 2 genes.

1. starch synthase, EC 2.4.1.21
   H2O + ADP-Glucose → H+ + ADP + Starch, X+1 glucose units  (chloroplast)
   Genes: LOC107780738 or LOC107811519
   KEGG R06049

2. starch synthase, EC 2.4.1.21
   Starch, X+1 glucose units + ADP-Glucose → H+ + ADP + Starch, X+2 glucose units  (chloroplast)
   Genes: LOC107780738 or LOC107811519
   KEGG R06049

3. starch synthase, EC 2.4.1.21
   Starch, X+2 glucose units + ADP-Glucose → H+ + ADP + Starch, X+3 glucose units  (chloroplast)
   Genes: LOC107780738 or LOC107811519
   KEGG R06049

Genes: LOC107780738, LOC107811519